Pathway: Metabolic pathways - Metapseudomonas lalkuanensis (part 7 of 11)
KEGG pathway plal01100
Organism: Metapseudomonas lalkuanensis (Prokaryotes > Bacteria > other Gammaproteobacteria > Metapseudomonas)
Projected from a reference pathway through KEGG orthologs, so not all of it need apply to this organism.

Further reactions:
Delta1-Piperideine-2-carboxylate <=> L-Pipecolate. L-Pipecolate + NADP+ <=> Delta1-Piperideine-2-carboxylate + NADPH + H+ (R02203, EC 1.5.1.21). Catalysed by delta1-piperideine-2-carboxylate reductase: FXN65_03325.
L-Pipecolate <=> (S)-2,3,4,5-Tetrahydropyridine-2-carboxylate. (S)-2,3,4,5-Tetrahydropyridine-2-carboxylate <=> L-Pipecolate (R08414). Catalysed by L-pipecolate oxidase: FXN65_25210.
L-2-Aminoadipate 6-semialdehyde <=> L-2-Aminoadipate (R13037). Catalysed by L-aminoadipate-semialdehyde dehydrogenase: FXN65_25215.
L-2-Aminoadipate <=> 2-Oxoadipate. L-2-Aminoadipate + 2-Oxoglutarate <=> 2-Oxoadipate + L-Glutamate (R01939, EC 2.6.1.39). Catalysed by 2-aminoadipate transaminase: FXN65_18370.
2-Phosphoglycolate <=> Glycolate. 2-Phosphoglycolate + H2O <=> Glycolate + Orthophosphate (R01334, EC 3.1.3.18). Catalysed by phosphoglycolate phosphatase: FXN65_00285, FXN65_02680, FXN65_18650.
Glyoxylate + L-Glutamate <=> 2-Oxoglutarate + Glycine. Glycine + 2-Oxoglutarate <=> Glyoxylate + L-Glutamate (R00372, EC 2.6.1.-). Catalysed by 2-aminoadipate transaminase: FXN65_18370.
Glyoxylate <=> Glycine. L-Alanine + Glyoxylate <=> Pyruvate + Glycine (R00369, EC 2.6.1.-). Catalysed by 2-aminoadipate transaminase: FXN65_18370.
Hydroxypyruvate <=> D-Glycerate. D-Glycerate + NADP+ <=> Hydroxypyruvate + NADPH + H+ (R01392, EC 1.1.1.79, 1.1.1.81). Catalysed by glyoxylate/hydroxypyruvate reductase: FXN65_20305.
Uridine <=> alpha-D-Ribose 1-phosphate. Uridine + Orthophosphate <=> Uracil + alpha-D-Ribose 1-phosphate (R01876, EC 2.4.2.2). Catalysed by purine/pyrimidine-nucleoside phosphorylase: FXN65_10015.
Demethylmenaquinol <=> Menaquinol. Demethylmenaquinol + S-Adenosyl-L-methionine <=> Menaquinol + S-Adenosyl-L-homocysteine (R09736, EC 2.1.1.163). Catalysed by demethylmenaquinone methyltransferase / 2-methoxy-6-polyprenyl-1,4-benzoquinol methylase: ubiE.
trans-Cinnamate <=> cis-3-(3-Carboxyethenyl)-3,5-cyclohexadiene-1,2-diol. trans-Cinnamate + Oxygen + NADH + H+ <=> cis-3-(3-Carboxyethenyl)-3,5-cyclohexadiene-1,2-diol + NAD+ (R06783, EC 1.14.12.19). Catalysed by 3-phenylpropionate/trans-cinnamate dioxygenase ferredoxin component: FXN65_16135.
4-Methylbenzyl alcohol <=> p-Tolualdehyde. 4-Methylbenzyl alcohol + NAD+ <=> p-Tolualdehyde + NADH + H+ (R05282, EC 1.1.1.90). Catalysed by aryl-alcohol dehydrogenase: FXN65_13575.
2-Methylbenzyl alcohol <=> 2-Methylbenzaldehyde. 2-Methylbenzyl alcohol + NAD+ <=> 2-Methylbenzaldehyde + NADH + H+ (R05348, EC 1.1.1.90). Catalysed by aryl-alcohol dehydrogenase: FXN65_13575.
3-Methylbenzyl alcohol <=> 3-Methylbenzaldehyde. 3-Methylbenzyl alcohol + NAD+ <=> 3-Methylbenzaldehyde + NADH + H+ (R05347, EC 1.1.1.90). Catalysed by aryl-alcohol dehydrogenase: FXN65_13575.
Coproporphyrin III <=> Fe-coproporphyrin III. Fe-coproporphyrin III + 2 H+ <=> Coproporphyrin III + Fe2+ (R11329, EC 4.99.1.9). Catalysed by protoporphyrin/coproporphyrin ferrochelatase: FXN65_23200.
L-Formylkynurenine <=> L-Kynurenine. L-Formylkynurenine + H2O <=> Formate + L-Kynurenine (R01959, EC 3.5.1.9). Catalysed by arylformamidase: FXN65_06760.
L-Galactose <=> L-Galactono-1,4-lactone. L-Galactose + NAD+ <=> L-Galactono-1,4-lactone + NADH + H+ (R07675, EC 1.1.1.122). Catalysed by D-threo-aldose 1-dehydrogenase: FXN65_11685.
Oxaloacetate <=> L-Aspartate. L-Aspartate + 2-Oxoglutarate <=> Oxaloacetate + L-Glutamate (R00355, EC 2.6.1.1). Catalysed by aspartate aminotransferase: FXN65_07190.
Pyruvate <=> L-Alanine. L-Alanine + 2-Oxoglutarate <=> Pyruvate + L-Glutamate (R00258, EC 2.6.1.2). Catalysed by alanine-synthesizing transaminase: FXN65_16835.
N-Acetyl-L-citrulline <=> L-Citrulline. N-Acetyl-L-citrulline + H2O <=> Acetate + L-Citrulline (R09107, EC 3.5.1.16). Catalysed by acetylornithine deacetylase: argE.
Anthraniloyl-CoA <=> 2-Methylquinolin-4-ol. Anthraniloyl-CoA + 2 Malonyl-CoA <=> 2-Methylquinolin-4-ol + 3 CO2 + 3 CoA (R12049, EC 2.3.1.-). Catalysed by acyl carrier protein: FXN65_13965, acpP (FXN65_18610).
Indoleglycerol phosphate <=> Indole. Indoleglycerol phosphate <=> Indole + D-Glyceraldehyde 3-phosphate (R02340, EC 4.2.1.20). Catalysed by tryptophan synthase alpha chain: FXN65_00235; tryptophan synthase beta chain: trpB.
Nitric oxide <=> Nitrous oxide. 2 Nitric oxide + 2 Ferrocytochrome c + 2 H+ <=> Nitrous oxide + 2 Ferricytochrome c + H2O (R00294, EC 1.7.2.5). Catalysed by nitric oxide reductase subunit B: FXN65_17340.
Acetate <=> Acetyl-CoA. ATP + Acetate + CoA <=> AMP + Diphosphate + Acetyl-CoA (R00235, EC 6.2.1.1). Catalysed by acetyl-CoA synthetase: FXN65_11725, FXN65_11820, FXN65_13660, acsA (FXN65_13985), acs (FXN65_20725), acs (FXN65_23660).
5,10-Methylenetetrahydrofolate <=> 5-Methyltetrahydrofolate. 5-Methyltetrahydrofolate + NAD+ <=> 5,10-Methylenetetrahydrofolate + NADH + H+ (R07168, EC 1.5.1.54). Catalysed by methylenetetrahydrofolate reductase (NADH): metF (FXN65_01715).
L-4-Hydroxyphenylglycine + L-Arginine + L-Serine <=> Nocardicin G. 5 ATP + 3 L-4-Hydroxyphenylglycine + L-Arginine + L-Serine + H2O <=> 5 AMP + 5 Diphosphate + Nocardicin G + L-4-Hydroxyphenylglycyl-L-arginine (R10880). Catalysed by MbtH protein: FXN65_12675.
D-Galactonate <=> 2-Dehydro-3-deoxy-D-galactonate. D-Galactonate <=> 2-Dehydro-3-deoxy-D-galactonate + H2O (R03033, EC 4.2.1.6). Catalysed by galactonate dehydratase: FXN65_20150.
D-Glyceraldehyde 3-phosphate <=> 3-Phospho-D-glycerate. D-Glyceraldehyde 3-phosphate + NADP+ + H2O <=> 3-Phospho-D-glycerate + NADPH + H+ (R01058, EC 1.2.1.9). Catalysed by glyceraldehyde-3-phosphate dehydrogenase (NADP+): FXN65_06635.
5-Aminopentanal <=> 5-Aminopentanoate. 5-Aminopentanal + NAD+ + H2O <=> 5-Aminopentanoate + NADH + H+ (R12215, EC 1.2.1.19). Catalysed by aminobutyraldehyde dehydrogenase: FXN65_10355, FXN65_22250, FXN65_22275.
Thiamin monophosphate <=> Thiamine. Thiamin monophosphate + H2O <=> Thiamine + Orthophosphate (R02135, EC 3.1.3.100). Catalysed by ribosome biogenesis GTPase / thiamine phosphate phosphatase: rsgA (FXN65_25420).
2-trans,6-trans-Farnesal <=> Farnesoic acid. 2-trans,6-trans-Farnesal + NAD+ + H2O <=> Farnesoic acid + NADH + H+ (R08146, EC 1.2.1.3). Catalysed by aldehyde dehydrogenase (NAD+): FXN65_15160, FXN65_15935, FXN65_20385.
3-Ureidopropionate <=> beta-Alanine. 3-Ureidopropionate + H2O <=> beta-Alanine + CO2 + Ammonia (R00905, EC 3.5.1.6). Catalysed by beta-ureidopropionase / N-carbamoyl-L-amino-acid hydrolase: FXN65_14320.
(R)-3-Ureidoisobutyrate <=> (R)-3-Amino-2-methylpropanoate. (R)-3-Ureidoisobutyrate + H2O <=> (R)-3-Amino-2-methylpropanoate + CO2 + Ammonia (R04666, EC 3.5.1.6). Catalysed by beta-ureidopropionase / N-carbamoyl-L-amino-acid hydrolase: FXN65_14320.
E-Phenylitaconyl-CoA <=> (2S)-[(R)-Hydroxy(phenyl)methyl]succinyl-CoA. E-Phenylitaconyl-CoA + H2O <=> (2S)-[(R)-Hydroxy(phenyl)methyl]succinyl-CoA (R05599, EC 4.2.1.180). Catalysed by (E)-benzylidenesuccinyl-CoA hydratase: FXN65_14895.
L-Threonine <=> 2-Oxobutanoate. L-Threonine <=> 2-Oxobutanoate + Ammonia (R00996, EC 4.3.1.19). Catalysed by threonine dehydratase: eutB, ilvA, FXN65_20410.
L-Cystathionine <=> L-Cysteine. L-Cystathionine + H2O <=> L-Cysteine + Ammonia + 2-Oxobutanoate (R01001, EC 4.4.1.1). Catalysed by cystathionine gamma-lyase: FXN65_01440.
7,8-Dihydroneopterin 3'-triphosphate <=> 6-Pyruvoyltetrahydropterin. 7,8-Dihydroneopterin 3'-triphosphate <=> 6-Pyruvoyltetrahydropterin + Triphosphate (R04286, EC 4.2.3.12). Catalysed by 6-pyruvoyltetrahydropterin/6-carboxytetrahydropterin synthase: queD.
Ammonia <=> L-Glutamine. ATP + L-Glutamate + Ammonia <=> ADP + Orthophosphate + L-Glutamine (R00253, EC 6.3.1.2). Catalysed by glutamine synthetase: FXN65_01090, FXN65_01100, FXN65_02415, FXN65_06935, FXN65_08085, FXN65_11050, FXN65_16275, FXN65_26190, FXN65_27580.
(2R)-3-Sulfolactate <=> 3-Sulfopyruvate. (2R)-3-Sulfolactate + NAD+ <=> 3-Sulfopyruvate + NADH + H+ (R07136, EC 1.1.1.37). Catalysed by malate dehydrogenase: FXN65_11055.
Propanoyl-CoA <=> Propenoyl-CoA. Electron-transferring flavoprotein + Propanoyl-CoA <=> Reduced electron-transferring flavoprotein + Propenoyl-CoA (R04432, EC 1.3.8.1). Catalysed by butyryl-CoA dehydrogenase: FXN65_11835.
O-Phospho-L-homoserine <=> L-Threonine. O-Phospho-L-homoserine + H2O <=> L-Threonine + Orthophosphate (R01466, EC 4.2.3.1). Catalysed by threonine synthase: FXN65_22330.
5-Carboxymethyl-2-hydroxymuconate <=> 5-Carboxy-2-oxohept-3-enedioate (R04379, EC 5.3.3.10). Catalysed by 5-carboxymethyl-2-hydroxymuconate isomerase: FXN65_11340.
Acetoacetate <=> (R)-3-Hydroxybutanoate. (R)-3-Hydroxybutanoate + NAD+ <=> Acetoacetate + NADH + H+ (R01361, EC 1.1.1.30). Catalysed by 3-hydroxybutyrate dehydrogenase: FXN65_17360.
Uracil <=> (Z)-3-Ureidoacrylate peracid. Uracil + Reduced FMN + Oxygen <=> (Z)-3-Ureidoacrylate peracid + FMN (R09936, EC 1.14.99.46). Catalysed by flavin reductase: FXN65_06725.
3-Aminopropanal <=> beta-Alanine. 3-Aminopropanal + NAD+ + H2O <=> beta-Alanine + NADH + H+ (R00904, EC 1.2.1.3). Catalysed by aldehyde dehydrogenase (NAD+): FXN65_15160, FXN65_15935, FXN65_20385.
8-Amino-7-(carboxyamino)nonanoate <=> Dethiobiotin. 8-Amino-7-(carboxyamino)nonanoate + ATP <=> Dethiobiotin + ADP + Orthophosphate (R12934, EC 6.3.3.3). Catalysed by dethiobiotin synthetase: bioD.
1D-myo-Inositol 3-phosphate <=> myo-Inositol. 1D-myo-Inositol 3-phosphate + H2O <=> myo-Inositol + Orthophosphate (R01187, EC 3.1.3.25). Catalysed by myo-inositol-1(or 4)-monophosphatase: FXN65_05275.
(S)-Malate <=> Pyruvate + CO2. (S)-Malate + NADP+ <=> Pyruvate + CO2 + NADPH + H+ (R00216, EC 1.1.1.40). Catalysed by malate dehydrogenase (oxaloacetate-decarboxylating)(NADP+): FXN65_25825.
UDP-alpha-D-galactose <=> UDP-glucose. UDP-glucose <=> UDP-alpha-D-galactose (R00291, EC 5.1.3.2). Catalysed by UDP-glucose 4-epimerase: FXN65_00560, FXN65_03190.
sn-Glycerol 3-phosphate <=> 1-Acyl-sn-glycerol 3-phosphate. sn-Glycerol 3-phosphate + Acyl-CoA <=> 1-Acyl-sn-glycerol 3-phosphate + CoA (R00851, EC 2.3.1.15). Catalysed by glycerol-3-phosphate O-acyltransferase: plsB (FXN65_22045).
1-Acyl-sn-glycerol 3-phosphate <=> Phosphatidate. Phosphatidate + CoA <=> 1-Acyl-sn-glycerol 3-phosphate + Acyl-CoA (R02241, EC 2.3.1.51). Catalysed by 1-acyl-sn-glycerol-3-phosphate acyltransferase: FXN65_00035, FXN65_19470.
(S)-1-Pyrroline-5-carboxylate <=> L-Proline. L-Proline + NAD+ <=> (S)-1-Pyrroline-5-carboxylate + NADH + H+ (R01248, EC 1.5.1.2). Catalysed by pyrroline-5-carboxylate reductase: FXN65_01410.
N6-Hydroxy-L-lysine <=> N6-Acetyl-N6-hydroxy-L-lysine. Acetyl-CoA + N6-Hydroxy-L-lysine <=> CoA + N6-Acetyl-N6-hydroxy-L-lysine (R03168, EC 2.3.1.102). Catalysed by acetyl CoA:N6-hydroxylysine acetyl transferase: FXN65_12665.
3-(Methylthio)propanoyl-CoA <=> 3-(Methylthio)acryloyl-CoA. 3-(Methylthio)propanoyl-CoA + Acceptor <=> 3-(Methylthio)acryloyl-CoA + Reduced acceptor (R11130, EC 1.3.99.41). Catalysed by 3-(methylsulfanyl)propanoyl-CoA dehydrogenase: FXN65_02305, FXN65_02315, FXN65_02320, FXN65_19515, FXN65_26545.
Prephenate <=> 3-(4-Hydroxyphenyl)pyruvate. Prephenate + NAD+ <=> 3-(4-Hydroxyphenyl)pyruvate + CO2 + NADH + H+ (R01728, EC 1.3.1.12). Catalysed by cyclohexadieny/prephenate dehydrogenase / 3-phosphoshikimate 1-carboxyvinyltransferase: FXN65_08815.
Benzyl alcohol <=> Benzaldehyde. Benzyl alcohol + NAD+ <=> Benzaldehyde + NADH + H+ (R01763, EC 1.1.1.90). Catalysed by aryl-alcohol dehydrogenase: FXN65_13575.
L-Ornithine <=> D-Ornithine (R00672, EC 5.1.1.10). Catalysed by amino-acid racemase: FXN65_25725.
L-Arogenate <=> L-Phenylalanine. L-Arogenate <=> L-Phenylalanine + H2O + CO2 (R00691, EC 4.2.1.51). Catalysed by chorismate mutase / prephenate dehydratase: pheA.
L-Ornithine <=> Putrescine. L-Ornithine <=> Putrescine + CO2 (R00670, EC 4.1.1.17). Catalysed by ornithine decarboxylase: FXN65_04540.
D-Glucose 1-phosphate <=> D-Glucose 6-phosphate (R08639, EC 5.4.2.2). Catalysed by phosphomannomutase / phosphoglucomutase: FXN65_27165.
Hexadecanoic acid <=> Palmitoyl-CoA. ATP + Hexadecanoic acid + CoA <=> AMP + Palmitoyl-CoA + Diphosphate (R01280, EC 6.2.1.3). Catalysed by long-chain-fatty-acid---CoA ligase: FXN65_10220, FXN65_13125, FXN65_13580, FXN65_19640, FXN65_20505, FXN65_20510.
Ubiquinone + NADH + H+ => Ubiquinol + NAD+. Ubiquinone + NADH + H+ + 4 H+ <=> Ubiquinol + NAD+ + 4 H+ (R11945, EC 7.1.1.2). Catalysed by NADH-quinone oxidoreductase subunit E: nuoE (FXN65_15715); NADH-quinone oxidoreductase subunit F: nuoF (FXN65_15720); NADH-quinone oxidoreductase subunit G: nuoG (FXN65_15725); NADH-quinone oxidoreductase subunit H: nuoH (FXN65_15730); NADH-quinone oxidoreductase subunit I: nuoI (FXN65_15735); NADH-quinone oxidoreductase subunit J: nuoJ (FXN65_15740); NADH-quinone oxidoreductase subunit K: nuoK (FXN65_15745); NADH-quinone oxidoreductase subunit L: nuoL (FXN65_15750); NADH-quinone oxidoreductase subunit M: nuoM (FXN65_15755); NADH-quinone oxidoreductase subunit N: nuoN (FXN65_15760); NADH-quinone oxidoreductase subunit C/D: nuoC (FXN65_15710).
D-Ribose 5-phosphate <=> 5-Phospho-alpha-D-ribose 1-diphosphate. ATP + D-Ribose 5-phosphate <=> AMP + 5-Phospho-alpha-D-ribose 1-diphosphate (R01049, EC 2.7.6.1). Catalysed by ribose-phosphate pyrophosphokinase: FXN65_14080, FXN65_23285.
Thiosulfate <=> Sulfate. Thiosulfate + 5 H2O + 8 Ferricytochrome c <=> 2 Sulfate + 8 Ferrocytochrome c + 10 H+ (R10151). Catalysed by sulfur-oxidizing protein SoxY: FXN65_12395.
2-Oxoadipate <=> Glutaryl-CoA. 2-Oxoadipate + CoA + NAD+ <=> Glutaryl-CoA + CO2 + NADH + H+ (R01933, EC 1.2.1.-). Catalysed by dihydrolipoyl dehydrogenase: lpdA; 2-oxoglutarate dehydrogenase E2 component (dihydrolipoamide succinyltransferase): odhB.
3-Dehydroshikimate <=> 3,4-Dihydroxybenzoate. 3-Dehydroshikimate <=> 3,4-Dihydroxybenzoate + H2O (R01627, EC 4.2.1.118). Catalysed by 3-dehydroshikimate dehydratase: FXN65_15010.
Malonyl-[acyl-carrier protein] + Hexadecanoyl-[acp] <=> 3-Oxostearoyl-[acp]. Hexadecanoyl-[acp] + Malonyl-[acyl-carrier protein] <=> 3-Oxostearoyl-[acp] + Acyl-carrier protein + CO2 (R07762, EC 2.3.1.179, 2.3.1.41). Catalysed by 3-oxoacyl-[acyl-carrier-protein] synthase I: fabB; 3-oxoacyl-[acyl-carrier-protein] synthase II: fabF.
3-Oxostearoyl-[acp] <=> (3R)-3-Hydroxyoctadecanoyl-[acyl-carrier protein]. 3-Oxostearoyl-[acp] + NADPH + H+ <=> (3R)-3-Hydroxyoctadecanoyl-[acyl-carrier protein] + NADP+ (R07763, EC 1.1.1.100). Catalysed by 3-oxoacyl-[acyl-carrier protein] reductase: FXN65_06715, FXN65_07555, FXN65_09000, FXN65_11985, FXN65_12795, fabG, FXN65_22710, FXN65_24620.
(3R)-3-Hydroxyoctadecanoyl-[acyl-carrier protein] <=> (2E)-Octadecenoyl-[acp]. (3R)-3-Hydroxyoctadecanoyl-[acyl-carrier protein] <=> (2E)-Octadecenoyl-[acp] + H2O (R07764, EC 2.3.1.-, 4.2.1.-). Catalysed by 3-hydroxyacyl-[acyl-carrier-protein] dehydratase: fabZ.
(2E)-Octadecenoyl-[acp] <=> Octadecanoyl-[acyl-carrier protein]. (2E)-Octadecenoyl-[acp] + NADH + H+ <=> Octadecanoyl-[acyl-carrier protein] + NAD+ (R07765, EC 1.3.1.9). Catalysed by enoyl-[acyl-carrier protein] reductase I: FXN65_18000.
Retinol <=> Retinal. Retinol + NAD+ <=> Retinal + NADH + H+ (R02124, EC 1.1.1.1). Catalysed by S-(hydroxymethyl)glutathione dehydrogenase / alcohol dehydrogenase: FXN65_21825; alcohol dehydrogenase, propanol-preferring: adhP (FXN65_27430).
CoA <=> Acyl-carrier protein. CoA + Apo-[acyl-carrier protein] <=> Adenosine 3',5'-bisphosphate + Acyl-carrier protein (R01625, EC 2.7.8.7). Catalysed by enterobactin synthetase component D / holo-[acyl-carrier protein] synthase: FXN65_19680.
Acyl-carrier protein <=> Pantetheine 4'-phosphate. Acyl-carrier protein + H2O <=> Pantetheine 4'-phosphate + Apo-[acyl-carrier protein] (R01623, EC 3.1.4.14). Catalysed by acyl carrier protein phosphodiesterase: FXN65_22550.
Pantetheine 4'-phosphate <=> Dephospho-CoA. Dephospho-CoA + H2O <=> Pantetheine 4'-phosphate + AMP (R03036, EC 3.6.1.9). Catalysed by nucleoside triphosphate diphosphatase: mazG (FXN65_21600).
Acetyl-CoA <=> Malonyl-CoA. Malonyl-CoA <=> Acetyl-CoA + CO2 (R00233, EC 4.1.1.9). Catalysed by malonyl-CoA decarboxylase: FXN65_26770.
Acetoacetyl-CoA <=> Acetoacetate. ATP + Acetoacetate + CoA <=> AMP + Diphosphate + Acetoacetyl-CoA (R01357, EC 6.2.1.16). Catalysed by acetoacetyl-CoA synthetase: FXN65_10950.
Acetoacetyl-CoA <=> (S)-3-Hydroxybutanoyl-CoA. (S)-3-Hydroxybutanoyl-CoA + NADP+ <=> Acetoacetyl-CoA + NADPH + H+ (R01976, EC 1.1.1.157). Catalysed by 3-hydroxybutyryl-CoA dehydrogenase: paaC.
(S)-3-Hydroxybutanoyl-CoA <=> (R)-3-Hydroxybutanoyl-CoA (R03276, EC 5.1.2.3). Catalysed by 3-hydroxyacyl-CoA dehydrogenase / enoyl-CoA hydratase / 3-hydroxybutyryl-CoA epimerase: FXN65_17080; 3-hydroxyacyl-CoA dehydrogenase / enoyl-CoA hydratase / 3-hydroxybutyryl-CoA epimerase / enoyl-CoA isomerase: fadB.
(R)-3-Hydroxybutanoyl-CoA <=> Poly-beta-hydroxybutyrate. n (R)-3-Hydroxybutanoyl-CoA <=> Poly-beta-hydroxybutyrate + n CoA (R04254, EC 2.3.1.304). Catalysed by poly[(R)-3-hydroxyalkanoate] polymerase subunit PhaC: phaC (FXN65_10260), FXN65_11400, phaC (FXN65_25875), phaC (FXN65_25885).
3-Oxopropanoate <=> beta-Alanine. L-Alanine + 3-Oxopropanoate <=> Pyruvate + beta-Alanine (R00907, EC 2.6.1.18). Catalysed by beta-alanine--pyruvate transaminase: FXN65_24465, FXN65_27125.
3-Oxopropanoate <=> beta-Alanine. beta-Alanine + 2-Oxoglutarate <=> 3-Oxopropanoate + L-Glutamate (R00908, EC 2.6.1.19). Catalysed by 4-aminobutyrate aminotransferase / (S)-3-amino-2-methylpropionate transaminase / 5-aminovalerate transaminase: gabT.
Propanoyl-CoA <=> Propanoyl phosphate. Propanoyl-CoA + Orthophosphate <=> Propanoyl phosphate + CoA (R00921, EC 2.3.1.8). Catalysed by phosphate acetyltransferase: FXN65_22980.
Methylmalonate <=> (R)-Methylmalonyl-CoA. Methylmalonate + CoA + ATP <=> (R)-Methylmalonyl-CoA + AMP + Diphosphate (R03383, EC 6.2.1.-). Catalysed by malonyl-CoA/methylmalonyl-CoA synthetase: FXN65_26765.
Propanoyl-CoA <=> 2-Methylacetoacetyl-CoA. Propanoyl-CoA + Acetyl-CoA <=> CoA + 2-Methylacetoacetyl-CoA (R00927, EC 2.3.1.16). Catalysed by acetyl-CoA acyltransferase: FXN65_06340, FXN65_06395, FXN65_12695, FXN65_13165, FXN65_06215, fadA, FXN65_18860.
Propanoyl-CoA <=> Enzyme N6-(S-propyldihydrolipoyl)lysine. Propanoyl-CoA + Enzyme N6-(dihydrolipoyl)lysine <=> CoA + Enzyme N6-(S-propyldihydrolipoyl)lysine (R10998, EC 2.3.1.168). Catalysed by 2-oxoisovalerate dehydrogenase E2 component (dihydrolipoyl transacylase): FXN65_22795.
2-Chloro-3-oxoadipate <=> 2,5-Dichloro-4-oxohex-2-enedioate. 2,5-Dichloro-4-oxohex-2-enedioate + 2 NADH + 2 H+ <=> 2-Chloro-3-oxoadipate + Hydrochloric acid + 2 NAD+ (R06848, EC 1.3.1.32). Catalysed by maleylacetate reductase: FXN65_15930.
Fumarate <=> L-Aspartate. L-Aspartate <=> Fumarate + Ammonia (R00490, EC 4.3.1.1). Catalysed by aspartate ammonia-lyase: aspA (FXN65_27440).
L-Glutamate <=> L-Glutamine. L-Glutamine + H2O <=> L-Glutamate + Ammonia (R00256, EC 3.5.1.2, 6.3.5.5). Catalysed by glutaminase: glsB (FXN65_10305); carbamoyl-phosphate synthase large subunit: carB; carbamoyl-phosphate synthase small subunit: carA.
2-Oxoglutaramate <=> 2-Oxoglutarate. 2-Oxoglutaramate + H2O <=> 2-Oxoglutarate + Ammonia (R00269, EC 3.5.1.3). Catalysed by omega-amidase: FXN65_05380.
L-Glutamate <=> D-Glutamate (R00260, EC 5.1.1.3). Catalysed by glutamate racemase: FXN65_23235.
2-Oxoglutarate <=> L-Glutamate. 2 L-Glutamate + NADP+ <=> L-Glutamine + 2-Oxoglutarate + NADPH + H+ (R00114, EC 1.4.1.13). Catalysed by glutamate synthase (NADPH) large chain: gltB; glutamate synthase (NADPH) small chain: FXN65_25770.
L-Glutamate <=> (S)-1-Pyrroline-5-carboxylate. (S)-1-Pyrroline-5-carboxylate + NAD+ + 2 H2O <=> L-Glutamate + NADH + H+ (R00707, EC 1.2.1.88). Catalysed by RHH-type transcriptional regulator, proline utilization regulon repressor / proline dehydrogenase / delta 1-pyrroline-5-carboxylate dehydrogenase: putA.
2-Oxoglutarate <=> L-Glutamate. L-Glutamate + NAD+ + H2O <=> 2-Oxoglutarate + Ammonia + NADH + H+ (R00243, EC 1.4.1.2). Catalysed by glutamate dehydrogenase: FXN65_09580.
Glyoxylate <=> 2-Hydroxy-3-oxopropanoate. 2 Glyoxylate <=> 2-Hydroxy-3-oxopropanoate + CO2 (R00013, EC 4.1.1.47). Catalysed by tartronate-semialdehyde synthase: gcl (FXN65_19120).
Glyoxylate <=> Glycolate. Glycolate + NADP+ <=> Glyoxylate + NADPH + H+ (R00465, EC 1.1.1.79). Catalysed by glyoxylate/hydroxypyruvate reductase: FXN65_20305.
(4R)-4-Hydroxy-2-oxoglutarate <=> L-erythro-4-Hydroxyglutamate. L-erythro-4-Hydroxyglutamate + 2-Oxoglutarate <=> (4R)-4-Hydroxy-2-oxoglutarate + L-Glutamate (R05052, EC 2.6.1.1). Catalysed by aspartate aminotransferase: FXN65_07190.
L-erythro-4-Hydroxyglutamate <=> L-1-Pyrroline-3-hydroxy-5-carboxylate. L-1-Pyrroline-3-hydroxy-5-carboxylate + NAD+ + 2 H2O <=> L-erythro-4-Hydroxyglutamate + NADH + H+ (R04444, EC 1.2.1.88). Catalysed by RHH-type transcriptional regulator, proline utilization regulon repressor / proline dehydrogenase / delta 1-pyrroline-5-carboxylate dehydrogenase: putA.
L-erythro-4-Hydroxyglutamate <=> L-1-Pyrroline-3-hydroxy-5-carboxylate. L-1-Pyrroline-3-hydroxy-5-carboxylate + NADP+ + 2 H2O <=> L-erythro-4-Hydroxyglutamate + NADPH + H+ (R04445, EC 1.2.1.88). Catalysed by RHH-type transcriptional regulator, proline utilization regulon repressor / proline dehydrogenase / delta 1-pyrroline-5-carboxylate dehydrogenase: putA.
L-erythro-4-Hydroxyglutamate <=> L-4-Hydroxyglutamate semialdehyde. L-erythro-4-Hydroxyglutamate + NADH + H+ <=> L-4-Hydroxyglutamate semialdehyde + NAD+ + H2O (R05051, EC 1.2.1.88). Catalysed by RHH-type transcriptional regulator, proline utilization regulon repressor / proline dehydrogenase / delta 1-pyrroline-5-carboxylate dehydrogenase: putA.
Hydroxypyruvate <=> 2-Hydroxy-3-oxopropanoate (R01394, EC 5.3.1.22). Catalysed by hydroxypyruvate isomerase: FXN65_07630, hyi (FXN65_19125).
Glycine <=> L-Threonine. L-Threonine <=> Glycine + Acetaldehyde (R00751, EC 4.1.2.48). Catalysed by threonine aldolase: FXN65_02075, ltaE (FXN65_20660).
Ammonia <=> Carbamoyl phosphate. ATP + Ammonia + HCO3- <=> ADP + Carbamoyl phosphate + H2O (R00150, EC 2.7.2.2). Catalysed by carbamate kinase: arcC (FXN65_26480).
Oxaloacetate <=> Pyruvate. Oxaloacetate <=> Pyruvate + CO2 (R00217, EC 4.1.1.112). Catalysed by oxaloacetate decarboxylase: FXN65_25080.
Pyruvate <=> (S)-Lactate. (S)-Lactate + 2 Ferricytochrome c <=> Pyruvate + 2 Ferrocytochrome c + 2 H+ (R00196, EC 1.1.2.3). Catalysed by L-lactate dehydrogenase (cytochrome): FXN65_23880.
Acetate <=> Acetyl-CoA. ATP + Acetate + CoA <=> ADP + Acetyl-CoA + Orthophosphate (R00229, EC 6.2.1.13). Catalysed by acetate---CoA ligase (ADP-forming): FXN65_08185.
Acetate <=> Acetyl adenylate. ATP + Acetate <=> Diphosphate + Acetyl adenylate (R00316, EC 6.2.1.1). Catalysed by acetyl-CoA synthetase: FXN65_11725, FXN65_11820, FXN65_13660, acsA, acs.
Acetyl adenylate <=> Acetyl-CoA. Acetyl adenylate + CoA <=> AMP + Acetyl-CoA (R00236, EC 6.2.1.1). Catalysed by acetyl-CoA synthetase: FXN65_11725, FXN65_11820, FXN65_13660, acsA, acs.
Acetaldehyde <=> Acetate. Acetaldehyde + NAD+ + H2O <=> Acetate + NADH + H+ (R00710, EC 1.2.1.3). Catalysed by aldehyde dehydrogenase (NAD+): FXN65_15160, FXN65_15935, FXN65_20385.
Acetaldehyde <=> Acetate. Acetaldehyde + NADP+ + H2O <=> Acetate + NADPH + H+ (R00711, EC 1.2.1.-). Catalysed by aldehyde dehydrogenase: FXN65_03505, FXN65_12420.
Acetaldehyde <=> Phosphonoacetaldehyde. Phosphonoacetaldehyde + H2O <=> Acetaldehyde + Orthophosphate (R00747, EC 3.11.1.1). Catalysed by phosphonoacetaldehyde hydrolase: FXN65_03515.
D-Ribose 1,5-bisphosphate <=> 5-Phospho-alpha-D-ribose 1-diphosphate. D-Ribose 1,5-bisphosphate + ATP <=> 5-Phospho-alpha-D-ribose 1-diphosphate + ADP (R06836, EC 2.7.4.23). Catalysed by ribose 1,5-bisphosphokinase: phnN (FXN65_20610).
Acetyl phosphate <=> Acetate. Acetyl phosphate + H2O <=> Acetate + Orthophosphate (R00317, EC 3.6.1.7). Catalysed by acylphosphatase: FXN65_21510.
Pyruvate <=> Acetyl-CoA. Pyruvate + CoA + NAD+ <=> Acetyl-CoA + CO2 + NADH + H+ (R00209, EC 1.2.1.104). Catalysed by pyruvate dehydrogenase E1 component subunit alpha: pdhA (FXN65_13980); pyruvate dehydrogenase E1 component subunit beta: FXN65_13975; pyruvate dehydrogenase E1 component: aceE (FXN65_25675); dihydrolipoyl dehydrogenase: lpdA; pyruvate dehydrogenase E2 component (dihydrolipoyllysine-residue acetyltransferase): FXN65_13970, aceF (FXN65_25680).
Pyruvate <=> (R)-Lactate. (R)-Lactate + Acceptor <=> Pyruvate + Reduced acceptor (R00297, EC 1.1.99.6). Catalysed by D-lactate dehydrogenase: FXN65_23885.
Pyruvate <=> (R)-Lactate. (R)-Lactate + NAD+ <=> Pyruvate + NADH + H+ (R00704, EC 1.1.1.28). Catalysed by D-lactate dehydrogenase: FXN65_21630.
Pyruvate <=> L-Cysteine. L-Cysteine + H2O <=> Hydrogen sulfide + Pyruvate + Ammonia (R00782, EC 4.4.1.1, 4.4.1.13). Catalysed by cystathionine gamma-lyase: FXN65_01440; cysteine-S-conjugate beta-lyase: metC.
L-Cystine <=> Thiocysteine. L-Cystine + H2O <=> Pyruvate + Ammonia + Thiocysteine (R02408, EC 4.4.1.1, 4.4.1.13). Catalysed by cystathionine gamma-lyase: FXN65_01440; cysteine-S-conjugate beta-lyase: metC.
L-Cysteate <=> 3-Sulfopyruvate. L-Cysteate + 2-Oxoglutarate <=> 3-Sulfopyruvate + L-Glutamate (R02433, EC 2.6.1.1). Catalysed by aspartate aminotransferase: FXN65_07190.
L-Cysteate <=> Pyruvate. L-Cysteate + H2O <=> Pyruvate + HSO3- + Ammonia (R07634, EC 4.4.1.25). Catalysed by L-cysteate sulfo-lyase: FXN65_13345, FXN65_14445.
D-Alanine <=> D-Alanyl-D-alanine. ATP + 2 D-Alanine <=> ADP + Orthophosphate + D-Alanyl-D-alanine (R01150, EC 6.3.2.4). Catalysed by D-alanine-D-alanine ligase: FXN65_05025.
Pyruvate <=> Mercaptopyruvate. Mercaptopyruvate + Thioredoxin <=> Hydrogen sulfide + Pyruvate + Thioredoxin disulfide (R03105, EC 2.8.1.2). Catalysed by thiosulfate/3-mercaptopyruvate sulfurtransferase: FXN65_19485, FXN65_25440.
L-Cysteine <=> D-Cysteine (R00903, EC 5.1.1.10). Catalysed by amino-acid racemase: FXN65_25725.
D-Cysteine <=> Pyruvate. D-Cysteine + H2O <=> Hydrogen sulfide + Ammonia + Pyruvate (R01874, EC 4.4.1.15). Catalysed by D-cysteine desulfhydrase: FXN65_00955.
3-Sulfinylpyruvate <=> 3-Sulfino-L-alanine. 3-Sulfino-L-alanine + 2-Oxoglutarate <=> 3-Sulfinylpyruvate + L-Glutamate (R02619, EC 2.6.1.1). Catalysed by aspartate aminotransferase: FXN65_07190.
L-Cysteine + [Enzyme]-cysteine <=> [Enzyme]-S-sulfanylcysteine. [Enzyme]-cysteine + L-Cysteine <=> [Enzyme]-S-sulfanylcysteine + L-Alanine (R07460, EC 2.8.1.7). Catalysed by cysteine desulfurase: FXN65_05295.
Mercaptopyruvate <=> L-Cysteine. L-Cysteine + 2-Oxoglutarate <=> Mercaptopyruvate + Glutamate (R00896, EC 2.6.1.1). Catalysed by aspartate aminotransferase: FXN65_07190.
Methylglyoxal <=> Hydroxyacetone. Methylglyoxal + NADPH + H+ <=> Hydroxyacetone + NADP+ (R02528, EC 1.1.1.-). Catalysed by NADP-dependent alcohol dehydrogenase: FXN65_21995.
Phosphoenolpyruvate <=> Pyruvate. Nucleoside triphosphate + Pyruvate <=> NDP + Phosphoenolpyruvate (R02320, EC 2.7.1.40). Catalysed by pyruvate kinase: pyk.
Oxaloacetate <=> L-Aspartate. L-Aspartate + H2O + Oxygen <=> Oxaloacetate + Ammonia + Hydrogen peroxide (R00357, EC 1.4.3.16). Catalysed by L-aspartate oxidase: nadB.
Glyoxylate <=> Glycolate. Glycolate + NAD+ <=> Glyoxylate + NADH + H+ (R00717, EC 1.1.1.29). Catalysed by glycerate dehydrogenase: FXN65_23080.
2-Oxoglutarate <=> Succinyl-CoA. 2-Oxoglutarate + CoA + NAD+ <=> Succinyl-CoA + CO2 + NADH + H+ (R08549, EC 1.2.1.105). Catalysed by 2-oxoglutarate dehydrogenase E1 component: FXN65_10075; dihydrolipoyl dehydrogenase: lpdA; 2-oxoglutarate dehydrogenase E2 component (dihydrolipoamide succinyltransferase): odhB.
D-Glutamate <=> D-Glutamine. D-Glutamine + H2O <=> D-Glutamate + Ammonia (R01579, EC 3.5.1.2). Catalysed by glutaminase: glsB.
L-Glutamine <=> D-Glutamine (R00579, EC 5.1.1.10). Catalysed by amino-acid racemase: FXN65_25725.
5'-Methylthioadenosine <=> 5'-S-Methyl-5'-thioinosine. 5'-Methylthioadenosine + H2O <=> 5'-S-Methyl-5'-thioinosine + Ammonia (R09660, EC 3.5.4.31). Catalysed by 5-methylthioadenosine/S-adenosylhomocysteine deaminase: FXN65_08785.
5'-S-Methyl-5'-thioinosine <=> S-Methyl-5-thio-D-ribose 1-phosphate. 5'-S-Methyl-5'-thioinosine + Orthophosphate <=> Hypoxanthine + S-Methyl-5-thio-D-ribose 1-phosphate (R09668, EC 2.4.2.44). Catalysed by 5'-methylthioinosine phosphorylase: FXN65_09865.
2-Methylpropanoyl-CoA <=> 2-Methylprop-2-enoyl-CoA. 2-Methylpropanoyl-CoA + Acceptor <=> 2-Methylprop-2-enoyl-CoA + Reduced acceptor (R02661, EC 1.3.8.1, 1.3.8.7). Catalysed by butyryl-CoA dehydrogenase: FXN65_11835; acyl-CoA dehydrogenase: FXN65_08180, FXN65_11850, FXN65_13730, FXN65_18880, FXN65_25580.
